One subsystem of Path2Models BMID000000140857, a genome-scale metabolic model of Lactococcus lactis subsp. lactis (strain IL1403): 1 reaction and 1 gene.
The model assigns no subsystems; reactions are grouped by the KEGG pathway of their KEGG reaction, so a group may be only a fragment of its pathway. Arrows are two-way because the pipeline did not curate directions.

reaction | equation | compartment | EC | gene rule | PMID
ATP:D-glucose 6-phosphotransferase | H(+) + beta-D-glucose 6-phosphate(2-) + ADP <=> ATP + D-glucopyranose | intracellular | 2.7.1.1, 2.7.1.2 | L84096 | -

Subsystem: Butirosin and neomycin biosynthesis